One subsystem of AGORA2 Lactobacillus parabuchneri DSM 5707 NBRC 107865, a genome-scale metabolic model of Lactobacillus parabuchneri DSM 5707 NBRC 107865, version 2.01: 9 reactions and 8 genes.
Reactions are grouped by the subsystem they have in other AGORA2 strains.

reaction | equation | compartment | EC | gene rule | PMID
Acetyl Coenzyme A C-Acetyltransferase | 2 Acetyl-CoA <=> Acetoacetyl-CoA + CoA | cytoplasm | 2.3.1.9 | FC51_RS02590 or FC51_RS02590 | -
anthranilate synthase | chorismate + L-glutamine => anthranilate + L-glutamate + H+ + Pyruvate | cytoplasm | 4.1.3.27 | FC51_RS03370 and FC51_RS03375 | -
anthranilate phosphoribosyltransferase | anthranilate + 5-Phospho-alpha-D-ribose 1-diphosphate => Diphosphate + N-(5-Phospho-D-ribosyl)anthranilate | cytoplasm | 2.4.2.18 | FC51_RS02705 | -
phosphoribosylanthranilate isomerase | N-(5-Phospho-D-ribosyl)anthranilate <=> 1-(2-Carboxyphenylamino)-1-deoxy-D-ribulose 5-phosphate | cytoplasm | 5.3.1.24 | FC51_RS02715 | -
indole-3-glycerol-phosphate synthase | 1-(2-Carboxyphenylamino)-1-deoxy-D-ribulose 5-phosphate + H+ => C-(3-Indolyl)-glycerol 3-phosphate + CO2 + H2O | cytoplasm | 4.1.1.48 | FC51_RS02710 | -
tryptophan synthase (indoleglycerol phosphate) | C-(3-Indolyl)-glycerol 3-phosphate + L-serine => Glyceraldehyde 3-phosphate + H2O + L-tryptophan | cytoplasm | 4.2.1.20 | FC51_RS02725 and FC51_RS02720 | -
(1S,2R)-1-C-(indol-3-yl)glycerol 3-phosphate | C-(3-Indolyl)-glycerol 3-phosphate <=> Glyceraldehyde 3-phosphate + Indole | cytoplasm | 4.2.1.20 | FC51_RS02725 and FC51_RS02720 | -
tryptophan synthase (indole) | Indole + L-serine => H2O + L-tryptophan | cytoplasm | 4.2.1.122, 4.2.1.20 | FC51_RS02720 and FC51_RS02725 | -
anthranilate synthase 2 | chorismate + Ammonium => anthranilate + H2O + H+ + Pyruvate | cytoplasm | 4.1.3.27 | FC51_RS03370 and FC51_RS03375 | -

Subsystem: Tryptophan metabolism